Organism: Saccharomyces cerevisiae S288C
Source: YMDB

## Proteins
Probable 1-acyl-sn-glycerol-3-phosphate acyltransferase (SLC1, YDL052C, P33333); Glycerol-3-phosphate O-acyltransferase 1 (GPT1, YBL011W, P32784); Glycerol-3-phosphate O-acyltransferase 2 (GPT2, YKR067W, P36148); Lysophospholipid acyltransferase (ALE1, YOR175C, Q08548); CDP-diacylglycerol--glycerol-3-phosphate 3-phosphatidyltransferase (PGS1, YCL004W, P25578); Phosphatidate cytidylyltransferase (CDS1, YBR029C, P38221); Cardiolipin synthase (CRD1, YDL142C, Q07560); Lipase 5 (TGL5, YOR081C, Q12043); Lipase 4 (TGL4, YKR089C, P36165); Phosphatidylglycerophosphatase GEP4, mitochondrial (GEP4, YHR100C, P38812); Taz1p (N1NWI7); Cld1p (N1P9W4); Mitochondrial distribution and morphology protein 35 (MDM35, YKL053C-A, O60200); Mitochondrial distribution and morphology protein 10 (MDM10, YAL010C, P18409); Maintenance of mitochondrial morphology protein 1 (MMM1, YLL006W, P41800); Mitochondrial distribution and morphology protein 34 (MDM34, YGL219C, P53083); Phosphatidate cytidylyltransferase, mitochondrial (TAM41, YGR046W, P53230); Protein UPS1, mitochondrial (UPS1, YLR193C, Q05776); Lysophosphatidic acid:oleoyl-CoA acyltransferase 1 (LOA1, YPR139C, Q06508); Mitochondrial distribution and morphology protein 12 (MDM12, YOL009C, Q92328)

## Metabolites
Coenzyme A; Glycerol 3-phosphate; Pyrophosphate; LPA(16:0/0:0); Cytidine triphosphate; Palmityl-CoA; Dihydroxyacetone phosphate; Cytidine monophosphate; NADPH; NADP; hexadec-2-enoyl-CoA; palmitoyl-CoA; hydron; water; phosphate; PA(16:0/16:1(9Z)); CL(10:0/15:0/15:1(9Z)/28:0); 1-MLCL(0:0/10:0/15:0/15:1(9Z)); 2-MLCL(10:0/15:0/15:1(9Z)/0:0); CDP-DG(10:0/15:0); CDP-DG(15:1(9Z)/28:0); PA(10:0/15:0); PGP(16:0/16:0); PG(16:0/16:0); Glycerone phosphate

## Reactions of these enzymes among the pathway's metabolites
1. PA(10:0/15:0) + Hydrogen Ion + Cytidine triphosphate => Pyrophosphate + CDP-DG(10:0/15:0); enzyme: Phosphatidate cytidylyltransferase (CDS1), Phosphatidate cytidylyltransferase, mitochondrial (TAM41)
2. CDP-DG(10:0/15:0) + Glycerol 3-phosphate => PGP(16:0/16:0) + Hydrogen Ion + Cytidine monophosphate; enzyme: CDP-diacylglycerol--glycerol-3-phosphate 3-phosphatidyltransferase (PGS1)
3. PGP(16:0/16:0) + water => phosphate + PG(16:0/16:0); enzyme: Phosphatidylglycerophosphatase GEP4, mitochondrial (GEP4)
4. PG(16:0/16:0) + CDP-DG(15:1(9Z)/28:0) => Cytidine monophosphate + Hydrogen Ion + CL(10:0/15:0/15:1(9Z)/28:0); enzyme: Cardiolipin synthase (CRD1)
5. CL(10:0/15:0/15:1(9Z)/28:0) => 1-MLCL(0:0/10:0/15:0/15:1(9Z)); enzyme: Cld1p (N1P9W4)
6. 2-MLCL(10:0/15:0/15:1(9Z)/0:0) => CL(10:0/15:0/15:1(9Z)/28:0); enzyme: Taz1p (N1NWI7)

Pathway: Cardiolipin Biosynthesis CL(10:0/15:0/15:1(9Z)/28:0) (PW004798)